Path2Models BMID000000140943: Polycyclic aromatic hydrocarbon degradation
Organism: Mycoplasma arthritidis (strain 158L3-1)
1 reaction.
The model assigns no subsystems; reactions are grouped by the KEGG pathway of their KEGG reaction, so a group may be only a fragment of its pathway. Arrows are two-way because the pipeline did not curate directions.

reaction | equation | compartment | EC | gene rule | PMID
MNXR4119_i: Protocatechuate:oxygen 3,4-oxidoreductase (decyclizing) | 2 H(+) + 3-carboxy-cis,cis-muconate(3-) ⇌ 3,4-dihydroxybenzoate + dioxygen | intracellular | 1.13.11.3 | - | -